Exchange and demand reactions in Escherichia coli str. K-12 substr. MG1655
Subsystem of DHQTi (BioSystemsUM/BioISO), a genome-scale metabolic model of Escherichia coli str. K-12 substr. MG1655. It holds 330 reactions.

Boundary reactions, cytoplasm, leaves the system: p-Cresol; 5'-deoxyribose; Aminoacetaldehyde; S-Adenosyl-4-methylthio-2-oxobutanoate; (2R,4S)-2-methyl-2,3,3,4-tetrahydroxytetrahydrofuran; Oxamate.

Boundary reactions, extracellular, leaves the system: (R)-Propane-1,2-diol; (S)-Propane-1,2-diol; 1,4-alpha-D-glucan; 1,5-Diaminopentane; 2',3'-Cyclic AMP; 2',3'-Cyclic CMP; 2',3'-Cyclic GMP; 2',3'-Cyclic UMP; 2,3-diaminopropionate; meso-2,6-Diaminoheptanedioate; 2-Dehydro-3-deoxy-D-gluconate; 3,4-Dihydroxyphenylacetaldehyde; 3'-AMP; 3'-cmp; 3'-GMP; 3-hydroxycinnamic acid; 3-Hydroxypropanoate; 3-(3-hydroxy-phenyl)propionate; 3'-UMP; 4-Aminobutanoate; 4-Hydroxyphenylacetaldehyde; 5-Dehydro-D-gluconate; 5-Methylthio-D-ribose; L-alanine-D-glutamate; L-alanine-D-glutamate-meso-2,6-diaminoheptanedioate; L-alanine-D-glutamate-meso-2,6-diaminoheptanedioate-D-alanine; L-alanine-L-glutamate; Acetate; Acetoacetate; Acetaldehyde; N-Acetyl-D-galactosamine; N-Acetyl-D-galactosamine 1-phosphate; N-Acetyl-D-glucosamine; N-Acetyl-D-glucosamine 1-phosphate; N-Acetyl-D-mannosamine; N-Acetylmuramate; N-Acetylneuraminate; 4-Amino-4-deoxy-L-arabinose modified core oligosaccharide lipid A; O-Acetyl-L-serine; Adenine; Adenosine; Adenosylcobalamin; silver; Agmatine; 2-Oxoglutarate; beta-Alanine; D-Alanine; L-Alanine; D-Alanyl-D-alanine; D-Allose; Allantoin; AMP; N-Acetyl-D-glucosamine(anhydrous)N-Acetylmuramic acid; L-Arabinose; Arbutin; aerobactin minus Fe3; Aerobactin; L-Arginine; L-Ascorbate; L-Asparagine; arsenite; L-Aspartate; Biotin; Butyrate (n-C4:0); butanesulfonate; Cobinamide; Cadmium; Cys-Gly; Choline; N,N'-diacetylchitobiose; Citrate; Chloramphenicol; CMP; core oligosaccharide lipid A; core oligosaccharide lipid A diphosphate; coprogen; coprogen unloaded (no Fe(III)); L-Carnitine; D-Carnitine; Cytosine; Cu+; Hydrogen cyanide; Cyanate; D-Cysteine; L-Cysteine; Cytidine; Deoxyadenosine; dAMP; Decanoate (n-C10:0); dCMP; Deoxycytidine; Dodecanoate (n-C12:0); dGMP; Deoxyguanosine; Dihydroxyacetone; dIMP; Deoxyinosine; Dimethyl sulfide; Dimethyl sulfoxide; Dopamine; doxorubicin; dTMP; dUMP; Deoxyuridine; (enterobacterial common antigen)x4 core oligosaccharide lipid A; phosphoethanolamine KDO(2)-lipid (A); Enterochelin; Ethanolamine; ethanesulfonate; Ethanol; D-Fructose 6-phosphate; Formaldehyde; Fe(III)dicitrate; ferric 2,3-dihydroxybenzoylserine; Fe(III)hydroxamate; Fe(III)hydoxamate, unloaded; Ferrichrome; Ferrichrome minus Fe(III); Fe-enterobactin; ferroxamine; ferroxamine minus Fe(3); Formate; D-Fructose; fructoselysine; D-Fructuronate; L-Fucose; Fumarate; fusidic acid; D-Glucose 1-phosphate; sn-Glycero-3-phosphocholine; sn-Glycero-3-phosphoethanolamine; Glycerophosphoglycerol; sn-Glycero-3-phospho-1-inositol; Glycerophosphoserine; D-Glucose 6-phosphate; D-Galactose; beta D-Galactose; alpha-D-Galactose 1-phosphate; D-Galactarate; D-Galactonate; L-Galactonate; Galactitol; D-Galacturonate; D-Glucosamine; D-Glucosamine 6-phosphate; gamma-butyrobetaine; GDP; D-Gluconate; D-Glucarate; D-Glucuronate.

Boundary reactions, extracellular, leaves the system: D-Glucuronate 1-phosphate; L-Glutamine; L-Glutamate; Glycine; D-Glyceraldehyde; Glycine betaine; Glycerol; (R)-Glycerate; Glycerol 2-phosphate; Glycerol 3-phosphate; Glycolate; GMP; Guanosine; Oxidized glutathione; Reduced glutathione; GTP; Guanine; H2; Hydrogen peroxide; Hydrogen sulfide; hepta-acylated core oligosaccharide lipid A (E. coli); hepta-acylated KDO(2)-lipid (A); Hexadecanoate (n-C16:0); Hexadecenoate (n-C16:1); Hg2+; L-Histidine; L-Homoserine; Hexanoate (n-C6:0); Hypoxanthine; L-Idonate; L-Isoleucine; IMP; Indole; myo-Inositol; Inosine; Isethionic acid; KDO(2)-lipid IV(A); D-Lactate; L-Lactate; Lactose; L-Leucine; KDO(2)-lipid (A); cold adapted KDO(2)-lipid (A); Lipoate; L-Lysine; L-Lyxose; D-Malate; L-Malate; Maltose; Maltohexaose; Maltopentaose; Maltotriose; Maltotetraose; D-Mannose; D-Mannose 6-phosphate; 2(alpha-D-Mannosyl)-D-glycerate; Melibiose; Methanol; D-Methionine; L-Methionine; L-methionine-R-sulfoxide; L-Methionine Sulfoxide; minocycline; myo-Inositol hexakisphosphate; S-Methyl-L-methionine; D-Mannitol; methanesulfonate; Nitrous oxide; Nicotinate; NMN; Nitric oxide; Nitrite; Nitrate; novobiocin; (O16 antigen)x4 core oligosaccharide lipid A; Superoxide anion; octadecanoate (n-C18:0); octadecenoate (n-C18:1); octanoate (n-C8:0); Ornithine; Orotate; Phenylacetaldehyde; Phenethylamine; L-Phenylalanine; Protoheme; (R)-Pantothenate; Propionate (n-C3:0); Propanal; Phenylpropanoate; Phosphonate; L-Proline; L-Prolinylglycine; psicoselysine; O-Phospho-L-serine; Putrescine; Pyridoxamine; Pyridoxal; Pyridoxine; Pyruvate; Quinate; alpha-D-Ribose 5-phosphate; rifampin; D-Ribose; L-Rhamnose; D-Sorbitol; D-Serine; L-Serine; Shikimate; sulfur dioxide; Sulfite; Spermidine; Succinate; Sucrose; sulfoacetate; D-tartrate; L-tartrate; Taurine; Thiocyanate; Thiamin; L-Threonine; L-Threonine O-3-phosphate; Thymine; Thymidine; trimethylamine; Trimethylamine N-oxide; Trehalose; L-Tryptophan; Thiosulfate; tetradecanoate (n-C14:0); tetradecenoate (n-C14:1); tetracycline; Tyramine; L-Tyrosine; Phosphotyrosine; UDP-N-acetyl-D-glucosamine; UDP-N-acetyl-D-galactosamine; UDPglucose; UDPgalactose; UDP-D-glucuronate; UMP; Uracil; Urea; Uridine; L-Valine; Xanthine; Xanthosine 5'-phosphate; Xanthosine; D-Xylose; L-Xylulose.

Boundary reactions, extracellular, both ways: Calcium; Cob(I)alamin; Chloride; CO2; Co2+; Cu2+; Fe2+; Fe3+; D-Glucose; H+; H2O; potassium; magnesium; Mn2+; Molybdate; Sodium; Ammonium; nickel; O2; Phosphate; Selenate; selenite; Sulfate; tungstate; Zinc.